Butanoate metabolism in Clostridium hylemonae DSM 15053
Subsystem of AGORA 1.03 Clostridium hylemonae DSM 15053, a genome-scale metabolic model of Clostridium hylemonae DSM 15053. It holds 7 reactions and 3 genes.

1. (S)-3-Hydroxybutanoyl-coa[c] 3-epimerase (3HBCOAE)
   (S)-3-hydroxybutanoyl-CoA(4-) ⇌ (R)-3-hydroxybutanoyl-CoA(4-)  (cytosol)

2. acetoin dehydrogenase complex (ACTNDH)
   (R)-Acetoin + CoA + NAD+ ⇌ acetaldehyde + Acetyl-CoA + H+ + NADH  (cytosol)
   Genes: 553973.6.peg.1240 and 553973.6.peg.1241

3. Butyrate kinase, reversible (BUTKr), EC 2.7.2.7
   ATP + butyrate ⇌ ADP + Butanoyl phosphate  (cytosol)

4. Phosphate butyryltransferase (EC 2.3.1.19) (PBUTT)
   Butanoyl-CoA + phosphate ⇌ Butanoyl phosphate + CoA  (cytosol)

5. Hydroxymethylglutaryl-CoA lyase (HMGL), EC 4.1.3.4
   Hydroxymethylglutaryl-CoA → acetoacetate + Acetyl-CoA  (cytosol)
   Genes: 553973.6.peg.1809

6. Conversion of crotonoyl-CoA to butyryl-CoA by Bcd-Etf complex (BTCOADH)
   crotonoyl-CoA(4-) + Oxidized ferredoxin + 2 H+ + 2 NADH ⇌ Butanoyl-CoA + Reduced ferredoxin + 2 NAD+  (cytosol)

7. Ferredoxin:NAD oxidoreductase, generating a proton motive force (FDNADOX_H)
   Reduced ferredoxin [cytosol] + NAD+ [cytosol] ⇌ Oxidized ferredoxin [cytosol] + H+ [extracellular space] + NADH [cytosol]